output (mishakula-group/BioEMMA_article): NAD salvage pathway V (PNC V cycle)
Organism: an organism or community that the file does not name
6 reactions and 5 genes.

- ATP + Nicotinamide ribonucleotide <-> PPi + NAD in the cytosol. ATP:nicotinamide-nucleotide adenylyltransferase (EC 2.7.7.1), encoded by GJPNBCKF_02302 or GJPNBCKF_03187.
- H2O + Nicotinamide -> NH3 + Niacin in the cytosol. Nicotinamide amidohydrolase (EC 3.5.1.19), encoded by GJPNBCKF_00220.
- PRPP + Niacin -> PPi + Nicotinate ribonucleotide in the cytosol. Nicotinate D-ribonucleotide:diphosphate phosphoribosyltransferase (EC 6.3.4.21, 2.4.2.11), encoded by GJPNBCKF_00472.
- ATP + Nicotinate ribonucleotide <-> PPi + Deamido-NAD in the cytosol. ATP:nicotinamide-nucleotide adenylyltransferase (EC 2.7.7.1), encoded by GJPNBCKF_02302 or GJPNBCKF_03187.
- NH3 + ATP + Deamido-NAD -> PPi + 2 H+ + NAD + AMP in the cytosol. deamido-NAD+:ammonia ligase (AMP-forming) (EC 6.3.1.5), encoded by GJPNBCKF_00248.
- H2O + ATP + PRPP + Niacin -> PPi + Phosphate + H+ + ADP + Nicotinate ribonucleotide in the cytosol. nicotinic acid mononucleotide pyrophosphorylase (EC 6.3.4.21, 2.4.2.11), encoded by GJPNBCKF_00472.

Genes: GJPNBCKF_02302, GJPNBCKF_03187, GJPNBCKF_00248, GJPNBCKF_00220, GJPNBCKF_00472